Starch and sucrose metabolism in Clostridium sp ASF356
Subsystem of AGORA2 Clostridium sp ASF356, a genome-scale metabolic model of Clostridium sp ASF356, version 2.01. It holds 9 reactions and 9 genes.

1. Amylomaltase (maltotriose) (AMALT1), EC 2.4.1.25
   Maltose + maltotriose => D-glucose + Maltotetraose  (cytosol)
   Genes: C820_RS11370 or C820_RS00715

2. Amylomaltase (maltotetraose) (AMALT2), EC 2.4.1.25
   Maltose + Maltotetraose => D-glucose + maltopentaose  (cytosol)
   Genes: C820_RS11370 or C820_RS00715

3. Amylomaltase (maltopentaose) (AMALT3), EC 2.4.1.25
   Maltose + maltopentaose => D-glucose + Maltohexaose  (cytosol)
   Genes: C820_RS11370 or C820_RS00715

4. Amylomaltase (maltohexaose) (AMALT4), EC 2.4.1.25
   Maltose + Maltohexaose => D-glucose + maltoheptaose  (cytosol)
   Genes: C820_RS11370 or C820_RS00715

5. beta-fructofuranosidase (FFSD), EC 3.2.1.26
   Water + Sucrose 6-phosphate => D-Fructose + D-Glucose 6-phosphate  (cytosol)
   Genes: C820_RS04630 or C820_RS00565 or C820_RS08955

6. glycogen synthase (ADPGlc) (GLCS1), EC 2.4.1.21
   ADP alpha-D-glucoside(2-) => ADP + Glycogen + proton  (cytosol)
   Genes: C820_RS10610

7. glycogen phosphorylase (GLCP)
   Glycogen + hydrogenphosphate => D-Glucose 1-phosphate  (cytosol)
   Genes: C820_RS07185

8. Alpha-Glucosidase (MALT), EC 3.2.1.20
   Water + Maltose => 2 D-glucose  (cytosol)
   Genes: C820_RS01975

9. trehalose-6-phosphate hydrolase (TRE6PH), EC 3.2.1.93
   Water + alpha,alpha-Trehalose 6-phosphate => D-Glucose 6-phosphate + D-glucose  (cytosol)
   Genes: C820_RS00545

Genes: C820_RS11370, C820_RS00715, C820_RS04630, C820_RS00565, C820_RS08955, C820_RS07185, C820_RS10610, C820_RS01975, C820_RS00545